One subsystem of Path2Models BMID000000141914, a genome-scale metabolic model of Brucella melitensis biotype 2 (strain ATCC 23457): 3 reactions and 2 genes.
The model assigns no subsystems; reactions are grouped by the KEGG pathway of their KEGG reaction, so a group may be only a fragment of its pathway. Arrows are two-way because the pipeline did not curate directions.

- 2 Geranylgeranyl diphosphate ⇌ diphosphate(3-) + (1R,2R,3R)-prephytoene diphosphate in the intracellular. Geranylgeranyl-diphosphate:geranylgeranyl-diphosphate geranylgeranyltransferase (EC 2.5.1.32, 2.5.1.99), encoded by BMEA_A0932. KEGG R02065.
- diphosphate(3-) + 15-cis-phytoene ⇌ (1R,2R,3R)-prephytoene diphosphate in the intracellular. prephytoene diphosphate:geranylgeranyl-diphosphate geranylgeranyltransferase (EC 2.5.1.32), encoded by BMEA_A0932 or MetaCyc_GJOX_904_MONOMER. KEGG R04218.
- diphosphate(3-) + all-trans-phytoene ⇌ (1R,2R,3R)-prephytoene diphosphate in the intracellular. prephytoene diphosphate:geranylgeranyl-diphosphate geranylgeranyltransferase (EC 2.5.1.32, 2.5.1.99), encoded by BMEA_A0932 or MetaCyc_GJOX_904_MONOMER. KEGG R07270.

Genes: BMEA_A0932, MetaCyc_GJOX_904_MONOMER

Subsystem: Carotenoid biosynthesis